output_orthofinder_from_IAI1 (PaulineGHG/aucomana): 3-hydroxypropanoate cycle
Organism: an organism or community that the file does not name
5 reactions and 7 genes.

1. methylmalonyl-CoA mutase
   (R)-methylmalonyl-CoA <-> succinyl-CoA  (cytosol)
   Genes: LF82_453

2. oxidoreductase subunit of the alternative pyrimidine degradation pathway
   3-oxopropanoate + NADPH + H+ -> 3-hydroxypropanoate + NADP+  (cytosol)
   Genes: LF82_2053

3. carbonic anhydrase
   hydrogencarbonate + H+ <-> CO2 + H2O  (cytosol)
   Genes: LF82_0264

4. acetyl-CoA carboxylase, biotin carboxylase subunit
   a [biotin carboxyl-carrier-protein dimer]-N6-biotinyl-L-lysine + hydrogencarbonate + ATP -> phosphate + a [carboxyl-carrier protein dimer]-N6-carboxybiotinyl-L-lysine + ADP + H+  (cytosol)
   Genes: LF82_0010

5. putative semialdehyde dehydrogenase
   acetyl-CoA + a [carboxyl-carrier protein dimer]-N6-carboxybiotinyl-L-lysine -> a [biotin carboxyl-carrier-protein dimer]-N6-biotinyl-L-lysine + malonyl-CoA  (cytosol)
   Genes: (LF82_0011) or (LF82_2385) or (LF82_0008)

Genes: LF82_0010, LF82_453, LF82_2053, LF82_0011, LF82_2385, LF82_0008, LF82_0264